One subsystem of MGYG000308428.gff (ParkinsonLab/ChickenGIT_modeling), a genome-scale metabolic model of an organism or community that the file does not name: 3 reactions and 1 gene.

reaction | equation | compartment | EC | gene rule | PMID
3-oxoadipate:NAD+ oxidoreductase | H+ + NADH + Maleylacetate => NAD + 3-Oxoadipate | cytosol | 1.3.1.32 | MGYG000308428_58_14048_15466 | -
3-oxoadipate:NADP+ oxidoreductase | H+ + NADPH + Maleylacetate => NADP + 3-Oxoadipate | cytosol | 1.3.1.32 | MGYG000308428_58_14048_15466 | -
maleylacetate reductase | H+ + NADH + 5-Methylmaleylacetate => NAD + 2-Methyl-3-oxoadipate | cytosol | 1.3.1.32 | MGYG000308428_58_14048_15466 | -

Subsystem: chlorosalicylate degradation